One subsystem of XR_BF (itsamit/BovineGut), a genome-scale metabolic model of an organism or community that the file does not name: 4 reactions and 4 genes.
The model file names no subsystems; reactions are grouped by the subsystem or pathway that their identifiers have in BiGG, VMH, KEGG or MetaCyc, so a group may be only a fragment of its pathway.

1. formamide hydro lyase cyanide forming, EC 2.7.1.59, 4.2.1.66, 5.1.3.8
   Formamide <=> HCN + H2O  (c0bf)
   Genes: fig|6666666.1032887.peg.4024

2. (Z)-phenylacetaldehyde-oxime hydro-lyase, EC 4.99.1.7
   (Z)-Phenylacetaldehyde oxime <=> Benzyl cyanide + H2O  (c0bf)
   Genes: fig|6666666.1032887.peg.2349

3. formamide hydro lyase cyanide forming, EC 2.7.1.59, 4.2.1.66, 5.1.3.8
   Formamide <=> HCN + H2O  (c0pr)
   Genes: fig|6666666.670881.peg.912

4. (Z)-phenylacetaldehyde-oxime hydro-lyase, EC 4.99.1.7
   (Z)-Phenylacetaldehyde oxime <=> Benzyl cyanide + H2O  (c0pr)
   Genes: fig|6666666.670881.peg.129

Subsystem: Cyanoamino acid metabolism